# One carbon pool by folate - Bordetella bronchiseptica RB50
KEGG pathway bbr00670
Organism: Bordetella bronchiseptica RB50 (Prokaryotes > Bacteria > Betaproteobacteria > Bordetella)
The steps and any description are KEGG's general ones. This genome's genes are matched to them by orthology.
Class: Metabolism > Metabolism of cofactors and vitamins

C1-unit interconversion, prokaryotes (module M00140, partly present):
Step 1: Tetrahydrofolate <=> 5,10-Methylenetetrahydrofolate. 5,10-Methylenetetrahydrofolate + Glycine + H2O <=> Tetrahydrofolate + L-Serine (R00945, EC 2.1.2.1). Catalysed by glycine hydroxymethyltransferase: glyA (BB0708), glyA (BB4348).
Step 2: 5,10-Methylenetetrahydrofolate <=> 5,10-Methenyltetrahydrofolate. 5,10-Methylenetetrahydrofolate + NADP+ <=> 5,10-Methenyltetrahydrofolate + NADPH (R01220, EC 1.5.1.5). Catalysed by methylenetetrahydrofolate dehydrogenase (NADP+) / methenyltetrahydrofolate cyclohydrolase: folD (BB2533).
Step 3: 5,10-Methenyltetrahydrofolate <=> 10-Formyltetrahydrofolate. 5,10-Methenyltetrahydrofolate + H2O <=> 10-Formyltetrahydrofolate + H+ (R01655, EC 3.5.4.9). Catalysed by methylenetetrahydrofolate dehydrogenase (NADP+) / methenyltetrahydrofolate cyclohydrolase: folD.
Step 4: 10-Formyltetrahydrofolate <=> Tetrahydrofolate. Reaction R00943. No gene is listed for this step.

Methionine degradation (module M00035, partly present):
Step 1: L-Methionine => S-Adenosyl-L-methionine. Orthophosphate + Diphosphate + S-Adenosyl-L-methionine <=> ATP + L-Methionine + H2O (R00177, EC 2.5.1.6). Catalysed by S-adenosylmethionine synthetase: metK (BB0195).
Step 2: S-Adenosyl-L-methionine => S-Adenosyl-L-homocysteine. S-Adenosyl-L-methionine + DNA cytosine <=> S-Adenosyl-L-homocysteine + 5-Methylcytosine in DNA (R04858, EC 2.1.1.37). Catalysed by DNA (cytosine-5)-methyltransferase 1: BB1668.
Step 3: S-Adenosyl-L-homocysteine => L-Homocysteine. S-Adenosyl-L-homocysteine + H2O <=> Adenosine + L-Homocysteine (R00192, EC 3.13.2.1). Catalysed by adenosylhomocysteinase: acyH (BB0198).
Step 4: L-Serine + L-Homocysteine => L-Cystathionine. Reaction R01290. No gene is listed for this step.

Further reactions:
5-Methyltetrahydrofolate <=> Tetrahydrofolate. 5-Methyltetrahydrofolate + L-Homocysteine <=> Tetrahydrofolate + L-Methionine (R00946, EC 2.1.1.13). Catalysed by 5-methyltetrahydrofolate--homocysteine methyltransferase: metH (BB4456).
Tetrahydrofolate <=> 5,10-Methylenetetrahydrofolate. [Protein]-S8-aminomethyldihydrolipoyllysine + Tetrahydrofolate <=> Dihydrolipoylprotein + 5,10-Methylenetetrahydrofolate + Ammonia (R04125, EC 2.1.2.10). Catalysed by glycine cleavage system T protein (aminomethyltransferase): gcvT (BB0854).
5,10-Methylenetetrahydrofolate <=> Dihydrofolate. dUMP + 5,10-Methylenetetrahydrofolate <=> Dihydrofolate + dTMP (R02101, EC 2.1.1.45). Catalysed by thymidylate synthase: BB0872.
Dihydrofolate <=> Tetrahydrofolate. Tetrahydrofolate + NAD+ <=> Dihydrofolate + NADH + H+ (R00936, EC 1.5.1.3). Catalysed by dihydrofolate reductase: folA (BB0871).
Dihydrofolate <=> Tetrahydrofolate. Tetrahydrofolate + NADP+ <=> Dihydrofolate + NADPH + H+ (R00939, EC 1.5.1.3). Catalysed by dihydrofolate reductase: folA.
5,10-Methylenetetrahydrofolate => 5-Methyltetrahydrofolate. 5-Methyltetrahydrofolate + NAD+ <=> 5,10-Methylenetetrahydrofolate + NADH + H+ (R07168, EC 1.5.1.54). Catalysed by methylenetetrahydrofolate reductase (NADH): BB0200.
5,10-Methenyltetrahydrofolate => Folinic acid. Folinic acid <=> 5,10-Methenyltetrahydrofolate + H2O (R02300, EC 2.1.2.10). Catalysed by glycine cleavage system T protein (aminomethyltransferase): gcvT.
Folinic acid => 5,10-Methenyltetrahydrofolate. ATP + Folinic acid + H+ <=> ADP + Orthophosphate + 5,10-Methenyltetrahydrofolate (R02301, EC 6.3.3.2). Catalysed by 5-formyltetrahydrofolate cyclo-ligase: BB0205.
5,10-Methenyltetrahydrofolate => Tetrahydrofolate. 5'-Phosphoribosylglycinamide + 5,10-Methenyltetrahydrofolate + H2O <=> 5'-Phosphoribosyl-N-formylglycinamide + Tetrahydrofolate (R04326, EC 2.1.2.2). Catalysed by phosphoribosylglycinamide formyltransferase 1: purN (BB2174).
10-Formyltetrahydrofolate => Tetrahydrofolate. 10-Formyltetrahydrofolate + H2O <=> Formate + Tetrahydrofolate (R00944, EC 3.5.1.10). Catalysed by formyltetrahydrofolate deformylase: BB4045.
10-Formyltetrahydrofolate <=> Tetrahydrofolate. 10-Formyltetrahydrofolate + 5'-Phosphoribosylglycinamide <=> Tetrahydrofolate + 5'-Phosphoribosyl-N-formylglycinamide (R04325, EC 2.1.2.2). Catalysed by phosphoribosylglycinamide formyltransferase 1: purN.
10-Formyltetrahydrofolate <=> Tetrahydrofolate. 10-Formyltetrahydrofolate + 1-(5'-Phosphoribosyl)-5-amino-4-imidazolecarboxamide <=> Tetrahydrofolate + 1-(5'-Phosphoribosyl)-5-formamido-4-imidazolecarboxamide (R04560, EC 2.1.2.3). Catalysed by phosphoribosylaminoimidazolecarboxamide formyltransferase / IMP cyclohydrolase: purH (BB4001).
Folate => Tetrahydrofolate. Tetrahydrofolate + 2 NAD+ <=> Folate + 2 NADH + 2 H+ (R00937, EC 1.5.1.3). Catalysed by dihydrofolate reductase: folA.
Folate => Tetrahydrofolate. Tetrahydrofolate + 2 NADP+ <=> Folate + 2 NADPH + 2 H+ (R00940, EC 1.5.1.3). Catalysed by dihydrofolate reductase: folA.
Folate <=> Dihydrofolate. Dihydrofolate + NAD+ <=> Folate + NADH + H+ (R02235, EC 1.5.1.3). Catalysed by dihydrofolate reductase: folA.
Folate <=> Dihydrofolate. Dihydrofolate + NADP+ <=> Folate + NADPH + H+ (R02236, EC 1.5.1.3). Catalysed by dihydrofolate reductase: folA.

Other genes on the map:
gcvP (BB0856): glycine cleavage system P protein [K00281; EC 1.4.4.2]
lpdA (BB2538): dihydrolipoamide dehydrogenase [K00382; EC 1.8.1.4]
BB3010: putative pyridine nucleotide-disulfide oxidoreductase [K00382; EC 1.8.1.4]
odhL (BB3667): 2-oxoglutarate dehydrogenase complex, E3 component [K00382; EC 1.8.1.4]
lpdA (BB4695): dihydrolipoamide dehydrogenase [K00382; EC 1.8.1.4]
gcvH (BB0855): glycine cleavage system H protein [K02437]

Modules complete in this genome:
Glycine cleavage system (M00621)
